AGORA2 Streptococcus mutans SA41: Folate metabolism
Organism: Streptococcus mutans SA41
26 reactions and 28 genes.

- chorismate + L-glutamine -> 4-amino-4-deoxychorismate + L-glutamate in the cytosol. 4-amino-4-deoxychorismate synthase (EC 2.6.1.85), encoded by 857103.3.1409_21.peg.
- 5-formyltetrahydrofolate(2-) + L-glutamate <-> proton + N-Formyl-L-glutamate + 5,6,7,8-Tetrahydrofolate in the cytosol. 5-Formyltetrahydrofolate:L-glutamate N-formiminotransferase, encoded by fmt [WP_002263042.1] or SMU104_RS05140.
- 7,8-Dihydrofolate + proton + Nicotinamide adenine dinucleotide phosphate - reduced <-> Nicotinamide adenine dinucleotide phosphate + 5,6,7,8-Tetrahydrofolate in the cytosol. Dihydrofolate Reductase (EC 1.5.1.3), encoded by 857103.3.624_12.peg.
- ATP + L-glutamate + 5,6,7,8-Tetrahydrofolate -> ADP + proton + hydrogenphosphate + Tetrahydrofolyl-[Glu](2) in the cytosol. TetrahydrofolateL-glutamate gamma-ligase (ADP-forming) (EC 6.3.2.17), encoded by 857103.3.1226_11_19.peg or 857103.3.641_11_19.peg.
- ATP + Formate + 5,6,7,8-Tetrahydrofolate -> 10-Formyltetrahydrofolate + ADP + hydrogenphosphate in the cytosol. Formate-Tetrahydrofolate Ligase (EC 6.3.2.17), encoded by SMU104_RS08145 or WP_002266750.1.
- 10-Formyltetrahydrofolate + ATP + 4 L-glutamate -> 10-formyltetrahydrofolate-[Glu](5) + ADP + 3 Water + proton + hydrogenphosphate in the cytosol. Folylpolyglutamate Synthetase (10Fthf) (EC 6.3.2.17), encoded by (SMU104_RS03435 or SMU104_RS06250) and (SMU104_RS06250 or SMU104_RS03435).
- Water + 5,10-Methenyltetrahydrofolate <-> 10-Formyltetrahydrofolate + proton in the cytosol. Methenyltetrahydrofolate Cyclohydrolase (EC 3.5.4.9), encoded by (WP_002266750.1 or SMU104_RS08145) or (SMU104_RS03725 and SMU104_RS03725).
- 5-Formiminotetrahydrofolate + L-glutamate <-> N-Formimidoyl-L-glutamate + proton + 5,6,7,8-Tetrahydrofolate in the cytosol. Glutamate formiminotransferase (EC 2.1.2.5) @ Glutamate formyltransferase, encoded by fmt [WP_002263042.1] or SMU104_RS05140.
- Glycine + Nicotinamide adenine dinucleotide + 5,6,7,8-Tetrahydrofolate -> Carbon dioxide + 5,10-Methylenetetrahydrofolate + Nicotinamide adenine dinucleotide - reduced + Ammonium in the cytosol. Glycine Cleavage System (EC 2.1.2.10), encoded by WP_002267558.1 or SMU104_RS00655.
- 5-Methyltetrahydrofolate + Nicotinamide adenine dinucleotide phosphate <-> 2 proton + 5,10-Methylenetetrahydrofolate + Nicotinamide adenine dinucleotide phosphate - reduced in the cytosol. methylenetetrahydrofolate reductase NADPH2 (EC 1.5.1.20), encoded by SMU104_RS03600.
- 5,10-Methylenetetrahydrofolate + Nicotinamide adenine dinucleotide phosphate <-> 5,10-Methenyltetrahydrofolate + Nicotinamide adenine dinucleotide phosphate - reduced in the cytosol. Methylenetetrahydrofolate Dehydrogenase (NADP) (EC 1.5.1.5), encoded by SMU104_RS03725 and SMU104_RS03725.
- 5-formyltetrahydrofolate(2-) + proton <-> Water + 5,10-Methenyltetrahydrofolate in the cytosol. aminomethyltransferase, encoded by SMU104_RS00655 or WP_002267558.1.
- N2-Formyl-N1-(5-phospho-D-ribosyl)glycinamide + 2 proton + 5,6,7,8-Tetrahydrofolate <-> N1-(5-Phospho-D-ribosyl)glycinamide + Water + 5,10-Methenyltetrahydrofolate in the cytosol. rxn03005, encoded by SMU104_RS00655 or WP_002267558.1.
- ATP + Dihydropteroate + L-glutamate -> ADP + 7,8-Dihydrofolate + proton + hydrogenphosphate in the cytosol. dihydrofolate synthase (EC 6.3.2.12), encoded by 857103.3.1226_11_19.peg or 857103.3.641_11_19.peg.
- 7,8-Dihydrofolate + Nicotinamide adenine dinucleotide phosphate <-> Folate + Nicotinamide adenine dinucleotide phosphate - reduced in the cytosol. dihydrofolate reductase (EC 1.5.1.3), encoded by I6L88_RS04590 [WP_002262814.1] or SMU104_RS06335.
- 7,8-dihydroneopterin 3-triphosphate(4-) + 3 Water -> Dihydroneopterin + 2 proton + 3 hydrogenphosphate in the cytosol. alkaline phosphatase (Dihydroneopterin) (EC 3.1.3.1), encoded by I6L88_RS05345 [WP_002267402.1].
- Dihydroneopterin -> 2-Amino-4-hydroxy-6-hydroxymethyl-7,8-dihydropteridine + glycolaldehyde in the cytosol. dihydroneopterin aldolase (EC 4.1.2.25), encoded by 857103.3.644_7.peg.
- 2-Amino-4-hydroxy-6-hydroxymethyl-7,8-dihydropteridine + 4-Aminobenzoate -> Dihydropteroate + Water in the cytosol. dihydropteroate synthase (EC 2.5.1.15), encoded by (WP_002266936.1 or SMU104_RS06240) or aroA [WP_002267407.1].
- 2-Amino-4-hydroxy-6-hydroxymethyl-7,8-dihydropteridine + ATP -> 2-Amino-4-hydroxy-6-hydroxymethyl-7,8-dihydropteridine diphosphate + AMP + proton in the cytosol. 2-amino-4-hydroxy-6-hydroxymethyldihydropteridine diphosphokinase (EC 2.7.6.3), encoded by 857103.3.645.peg.
- 2-Amino-4-hydroxy-6-hydroxymethyl-7,8-dihydropteridine diphosphate + 4-Aminobenzoate -> Dihydropteroate + Diphosphate in the cytosol. dihydropteroate synthase (EC 2.5.1.15), encoded by 857103.3.643.peg.
- meso-2,6-Diaminoheptanedioate + Water + Nicotinamide adenine dinucleotide phosphate <-> proton + L-2-Amino-6-oxopimelate + Nicotinamide adenine dinucleotide phosphate - reduced + Ammonium in the cytosol. Meso-diaminopimelate D-dehydrogenase (EC 1.4.1.16), encoded by 857103.3.478.peg.
- 5-formyltetrahydrofolate(2-) + ATP -> ADP + 5,10-Methenyltetrahydrofolate + hydrogenphosphate in the cytosol. 5-Formethyltetrahydrofolate Cyclo-Ligase (EC 6.3.3.2), encoded by (WP_002268013.1 or SMU104_RS02690) or WP_002267460.1.
- GTP + Water -> Formamidopyrimidine nucleoside triphosphate in the cytosol. GTP 7, 8-8, 9-Dihydrolase (EC 3.5.4.16), encoded by SMU104_RS06245.
- Formamidopyrimidine nucleoside triphosphate + Water -> 2,5-Diaminopyrimidine nucleoside triphosphate + Formate + proton in the cytosol. Formamidopyrimidine Nucleoside Triphosphate 7, 8-8, 9-Dihydrolase (EC 3.5.4.16), encoded by SMU104_RS06245.
- 2,5-Diaminopyrimidine nucleoside triphosphate -> 2,5-Diamino-6-(5-triphosphoryl-3,4-trihydroxy-2-oxopentyl)- amino-4-oxopyrimidine in the cytosol. GTP 7, 8-8, 9-Dihydrolase (EC 3.5.4.16), encoded by SMU104_RS06245.
- 7,8-dihydroneopterin 3-triphosphate(4-) + Water -> 2,5-Diamino-6-(5-triphosphoryl-3,4-trihydroxy-2-oxopentyl)- amino-4-oxopyrimidine in the cytosol. 2-Amino-4-Hydroxy-6- (Erythro-1, 2, 3-Trihydroxypropyl) Dihydropteridine Triphosphate 7, 8-8, 9-Dihydrolase (EC 3.5.4.16), encoded by SMU104_RS06245.

Genes: fmt, SMU104_RS05140, 857103.3.1409_21.peg, I6L88_RS05345, 857103.3.478.peg, I6L88_RS04590, SMU104_RS06335, 857103.3.624_12.peg, 857103.3.1226_11_19.peg, 857103.3.641_11_19.peg, 857103.3.644_7.peg, WP_002266936.1, SMU104_RS06240, aroA, 857103.3.643.peg, SMU104_RS00655, WP_002267558.1, SMU104_RS03435, SMU104_RS06250, WP_002268013.1, SMU104_RS02690, WP_002267460.1, SMU104_RS08145, WP_002266750.1, 857103.3.645.peg, SMU104_RS03600, SMU104_RS03725, SMU104_RS06245